Organism: Mus musculus
Category: Metabolite Pathway / Metabolic
Propagated by homology from SMP0035660

Description:
A triglyceride (TG, triacylglycerol, TAG, or triacylglyceride) is an ester derived from glycerol and three fatty acids. Triglycerides are the main constituents of body fat in humans and other animals, as well as vegetable fat. They are also present in the blood to enable the bidirectional transference of adipose fat and blood glucose from the liver, and are a major component of human skin oils (Wikipedia). De novo biosynthesis of triglycerides is also known as the phosphatidic acid pathway, and it is mainly associated with the liver and adipose tissue. All membrane-localized enzymes are coloured dark green in the image. First, dihydroxyacetone phosphate (or glycerone phosphate) from glycolysis is used by the cytosolic enzyme glycerol-3-phosphate dehydrogenase [NAD(+)] to synthesize sn-glycerol 3-phosphate. Second, the mitochondrial outer membrane enzyme glycerol-3-phosphate acyltransferase esterifies an acyl-group to the sn-1 position of sn-glycerol 3-phosphate to form 1-acyl-sn-glycerol 3-phosphate (lysophosphatidic acid or LPA). The next three steps are localized to the endoplasmic reticulum membrane. The enzyme 1-acyl-sn-glycerol-3-phosphate acyltransferase converts LPA into phosphatidic acid (1,2-diacyl-sn-glycerol 3-phosphate) by esterifying an acyl-group to the sn-2 position of the glycerol backbone. Next, magnesium-dependent phosphatidate phosphatase catalyzes the conversion of phosphatidic acid into diacylglycerol. Last, the enzyme diacylglycerol O-acyltransferase synthesizes triacylglycerol from diacylglycerol and a fatty acyl-CoA.

Proteins:
Diacylglycerol O-acyltransferase 1 (Dgat1, Q9Z2A7); Glycerol-3-phosphate acyltransferase 1, mitochondrial (Gpam, Q61586); Phosphatidate phosphatase LPIN1 (Lpin1, Q91ZP3); 1-acyl-sn-glycerol-3-phosphate acyltransferase beta (Agpat2, Q8K3K7); Glycerol-3-phosphate dehydrogenase [NAD(+)], cytoplasmic (Gpd1, P13707)

Metabolites:
Anteisopentacosanoyl-CoA; Coenzyme A; DG(21:0/a-25:0/0:0); Dihydroxyacetone phosphate; Glycerol 3-phosphate; Heneicosanoyl-CoA; Hydrogen Ion; Isoheneicosanoyl-CoA; LPA(21:0/0:0); NAD; NADH; PA(21:0/a-25:0); Phosphate; TG(21:0/a-25:0/i-21:0); Water

Reactions and transport:
1. NADH + Dihydroxyacetone phosphate + Hydrogen Ion => NAD + Glycerol 3-phosphate; catalysed by Glycerol-3-phosphate dehydrogenase [NAD(+)], cytoplasmic (Gpd1)
2. Heneicosanoyl-CoA + Glycerol 3-phosphate => Coenzyme A + LPA(21:0/0:0); catalysed by Glycerol-3-phosphate acyltransferase 1, mitochondrial (Gpam)
3. Transport: LPA(21:0/0:0) [Mitochondrial Outer Membrane] => LPA(21:0/0:0) [Endoplasmic Reticulum Membrane]
4. LPA(21:0/0:0) + Anteisopentacosanoyl-CoA => Coenzyme A + PA(21:0/a-25:0); catalysed by 1-acyl-sn-glycerol-3-phosphate acyltransferase beta (Agpat2)
5. Water + PA(21:0/a-25:0) => DG(21:0/a-25:0/0:0) + Phosphate; catalysed by Phosphatidate phosphatase LPIN1 (Lpin1)
6. Isoheneicosanoyl-CoA + DG(21:0/a-25:0/0:0) => Coenzyme A + TG(21:0/a-25:0/i-21:0); catalysed by Diacylglycerol O-acyltransferase 1 (Dgat1)

Linked pathways:
Glycolysis via Dihydroxyacetone phosphate

References:
PMID 8944226, PMID 3027100, PMID 3755721, PMID 3015943, PMID 11792863, PMID 11138012, PMID 16141072

Pathway: De Novo Triacylglycerol Biosynthesis TG(21:0/a-25:0/i-21:0) (SMP0102367, PW103407)